Streptomycin biosynthesis in Carnobacterium inhibens subsp. gilichinskyi
Subsystem of KBase model GCF_000493735.1, a genome-scale metabolic model of Carnobacterium inhibens subsp. gilichinskyi. It holds 3 reactions and 3 genes.
The model file names no subsystems; reactions are grouped by the subsystem or pathway that their identifiers have in BiGG, VMH, KEGG or MetaCyc, so a group may be only a fragment of its pathway.

reaction | equation | compartment | EC | gene rule | PMID
dTDPglucose 4,6-hydro-lyase | dTDPglucose -> H2O + dTDP-4-oxo-6-deoxy-D-glucose | cytosol | 4.2.1.46 | Q783_RS06740 | -
1D-myo-Inositol 3-phosphate phosphohydrolase | H2O + Inositol 3-phosphate -> Phosphate + L-Inositol | cytosol | 3.1.3.25 | Q783_RS04070 | -
ATP:D-glucose 6-phosphotransferase | ATP + D-Glucose <-> ADP + H+ + D-glucose-6-phosphate | cytosol | 2.7.1.1, 2.7.1.2 | Q783_RS05990 | -

Genes: Q783_RS06740, Q783_RS04070, Q783_RS05990